Tdel_harm (saranicolesousa/S4WC), a genome-scale metabolic model of an organism or community that the file does not name: subsystems with one or two reactions
The model file names no subsystems; reactions are grouped by the subsystem or pathway that their identifiers have in BiGG, VMH, KEGG or MetaCyc, so a group may be only a fragment of its pathway.

ethylene glycol biosynthesis (engineered)
1. ethylene glycol dehydrogenase (1.1.1.2) (UF00074_C)
   glycolaldehyde + H+ + NADPH(4-) ⇌ ethylene glycol + NADP(3-)  (cytosol)
   Genes: CCE93041 or CCE92266

superpathway of ergosterol biosynthesis I
1. (1.1.1.270) (UF00105_R)
   H+ + NADPH(4-) + zymosterone ⇌ NADP(3-) + zymosterol  (endoplasmic reticulum)
   Genes: CCE91592 or CCE92825 or CCE94308
2. squalene synthase (2.5.1.21) (UF01156_R)
   2 2-trans,6-trans-farnesyl diphosphate(3-) + H+ + NADPH(4-) → NADP(3-) + 2 diphosphate(3-) + squalene  (endoplasmic reticulum)
   Genes: CCE90155

Methane metabolism
1. S-(hydroxymethyl)glutathione dehydrogenase (1.1.1.284) (UF00111_C)
   S-(hydroxymethyl)glutathione(1-) + NAD(1-) → S-formylglutathionate(1-) + H+ + NADH(2-)  (cytosol)
   Genes: CCE92824 or CCE91593

formaldehyde oxidation II (glutathione-dependent)
1. S-(hydroxymethyl)glutathione:NADP+ oxidoreductase (1.1.1.284) (UF00112_C)
   S-(hydroxymethyl)glutathione(1-) + NADP(3-) ⇌ S-formylglutathionate(1-) + H+ + NADPH(4-)  (cytosol)
   Genes: CCE92824 or CCE91593

heterolactic fermentation
1. 6-phospho-D-gluconate:NAD+ 2-oxidoreductase (decarboxylating) (1.1.1.343) (UF00131_C)
   6-phosphonatooxy-D-gluconate + NAD(1-) → CO2 + NADH(2-) + D-ribulose 5-phosphate  (cytosol)
   Genes: CCE93446

superpathway of branched chain amino acid biosynthesis
1. (R)-2.3-dihydroxy-3-methylbutanoate:NADP+ oxidoreductase (isomerizing) (1.1.1.86|1.1.1.383) (UF00272_M)
   (S)-2-acetolactate + NADPH(4-) → (R)-2,3-dihydroxy-3-methylbutanoate + NADP(3-)  (mitochondrion)
   Genes: CCE92427

Ascorbate and aldarate metabolism
1. myo-Inositol:oxygen oxidoreductase (1.13.99.1) (UF00338_C)
   myo-Inositol + dioxygen → D-glucopyranuronate + H2O + H+  (cytosol)
   Genes: CCE93070

pyruvate fermentation to acetate and lactate I
1. pyruvate:NAD+ 2-oxidoreductase (CoA-acetylating) (1.2.4.1|1.8.1.4|2.3.1.12) (UF00553_M)
   coenzyme A(4-) + NAD(1-) + pyruvate → acetyl-CoA(4-) + CO2 + NADH(2-)  (mitochondrion)
   Genes: CCE91331

superpathway of cytosolic glycolysis (plants), pyruvate dehydrogenase and TCA cycle
1. 2-Oxoglutarate dehydrogenase complex (1.2.4.2|1.8.1.4|2.3.1.40.5) (UF00554_M), EC 2.3.1.61
   2-oxoglutarate + coenzyme A(4-) + NAD(1-) → CO2 + NADH(2-) + succinyl-CoA  (mitochondrion)
   Genes: CCE93265

Synthesis and degradation of ketone bodies
1. acetyl-CoA:acetoacetyl-CoA C-acetyltransferase (thioester-hydrolysing. carboxymethyl-forming) (2.3.3.10) (UF01063_C)
   acetoacetyl-CoA(4-) + acetyl-CoA(4-) + H2O → coenzyme A(4-) + H+ + (S)-3-hydroxy-3-methylglutaryl-CoA  (cytosol)
   Genes: CCE90712 or CCE91010

N-Glycan biosynthesis
1. GDPmannose:dolichyl-phosphate O-D-mannosyltransferase (2.4.1.83) (UF01112_C)
   dolichyl phosphate + GDP-alpha-D-mannose(2-) → dolichyl D-mannosyl phosphate + GDP(3-) + 2 H+  (cytosol)
   Genes: CCE93890

L-tryptophan degradation VIII (to tryptophol)
1. L-Tryptophan:phenylpyruvate aminotransferase (2.6.1.28) (UF01212_C)
   keto-phenylpyruvate + L-tryptophan zwitterion → 3-(indol-3-yl)pyruvate + L-phenylalanine zwitterion  (cytosol)
   Genes: CCE92901

sedoheptulose bisphosphate bypass
1. phosphofructokinase (2.7.1.11) (UF01285_C)
   ATP(4-) + sedoheptulose 7-phosphate(2-) → ADP(3-) + H+ + sedoheptulose 1,7-bisphosphate(4-)  (cytosol)
   Genes: CCE92233 or CCE91559

inositol diphosphates biosynthesis
1. ATP:1D-myo-inositol 1-diphosphate 2.3.4.5.6-pentakisphosphate 5-phosphotransferase (2.7.4.21) (UF01418_C)
   ATP(4-) + H+ + 1-diphospho-1D-myo-inositol 2,3,4,5,6-pentakisphosphate(13-) → ADP(3-) + 1,5-bis(diphospho)-1D-myo-inositol 2,3,4,6-tetrakisphosphate(13-)  (cytosol)
   Genes: CCE91969

Ether lipid metabolism
1. (2.7.8.2) (UF01487_C)
   1,2-diacyl-sn-glycerol + CDP-choline(1-) → CMP(2-) + 1,2-diacyl-sn-glycero-3-phosphocholine  (cytosol)
   Genes: CCE90629

NAD/NADH phosphorylation and dephosphorylation
1. (3.1.3.-) (UF01607_C)
   H2O + NADPH(4-) → NADH(2-) + phosphate  (cytosol)

superpathway of chorismate metabolism
1. GTP 7,8-8,9-dihydrolase(3.5.4.16) (UF01797_C)
   GTP(4-) + H2O → 7,8-dihydroneopterin 3'-triphosphate(4-) + formate + H+  (cytosol)
   Genes: CCE93429

pyruvate fermentation to ethanol II
1. pyruvate carboxy-lyase (acetaldehyde-forming) (4.1.1.1) (UF01871_C)
   H+ + pyruvate → acetaldehyde + CO2  (cytosol)
   Genes: CCE93688

pyruvate fermentation to acetoin III
1. pyruvate decarboxylase facilitated (4.1.1.1) (UF01872_C)
   acetaldehyde + H+ + pyruvate → (R)-acetoin + CO2  (cytosol)
   Genes: CCE93688

Furfural degradation
1. hydroxymethylfurfural reductase (1.1.1.-) (UF00011_C)
   2,5-furandimethanol + NAD(1-) ⇌ 5-hydroxymethylfurfural + H+ + NADH(2-)  (cytosol)

Taurine and hypotaurine metabolism
1. 3-Sulfo-L-alanine carboxy-lyase (taurine-forming) (4.1.1.15) (UF01882_C)
   L-cysteate(1-) + H+ → CO2 + taurine zwitterion  (cytosol)
   Genes: CCE90225
2. Taurine. 2-oxoglutarate:O2 oxidoreductase (sulfite-forming) (1.14.11.17) (UF00341_C), EC 1.14.11.-
   taurine zwitterion + 2-oxoglutarate + dioxygen → ammonioacetaldehyde + CO2 + H+ + sulfite + succinate(2-)  (cytosol)
   Genes: CCE90144 or CCE93838

C5-Branched dibasic acid metabolism
1. propanoyl-CoA:glyoxylate C-propanoyltransferase (thioester-hydrolysing. 2-carboxyethyl-forming);2-hydroxyglutarate glyoxylate-lyase (CoA-propanoylating) (2.3.3.11)_1_1_1_0_0 (UF01064_C)
   propionyl-CoA(4-) + glyoxylate + H2O → (R)-2-hydroxyglutarate + coenzyme A(4-) + H+  (cytosol)
   Genes: CCE90712 or CCE91010

ubiquinol-6 bypass biosynthesis (eukaryotic)
1. (2.5.1.-) (UF01139_M)
   vanillate + H+ + all-trans-hexaprenyl diphosphate → 3-hexaprenyl-4-hydroxy-5-methoxybenzoate + diphosphate(3-)  (mitochondrion)
2. (2.5.1.-) 0 0 0 1 1 (UF01140_M)
   3,4-dihydroxybenzoate + all-trans-hexaprenyl diphosphate → 3-hexaprenyl-4,5-dihydroxybenzoate + diphosphate(3-)  (mitochondrion)

firefly bioluminescence
1. (3.2.1.21) (UF01722_C)
   hydroquinone + alpha-D-glucose → arbutin + H2O  (cytosol)
   Genes: CCE92627

beta-alanine biosynthesis II
1. Propanoate:CoA ligase (AMP-forming) (6.2.1.1|6.2.1.17) (UF02271_C)
   ATP(4-) + coenzyme A(4-) + propionate → AMP(2-) + propionyl-CoA(4-) + diphosphate(3-)  (cytosol)
   Genes: CCE94295

Propanoate metabolism
1. propanoyl-CoA:formate C-propanoyltransferase (2.3.1.54)_0_0_0_1_1 (UF01038_C)
   2-oxobutanoate + coenzyme A(4-) ⇌ propionyl-CoA(4-) + formate  (cytosol)

Aminobenzoate degradation
1. mandelate racemase (5.1.2.2)_0_0_0_1_1 (UF02157_C)
   (S)-mandelate ⇌ (R)-mandelate  (cytosol)